One subsystem of EMBL GEMs Dechlorosoma suillum PS, a genome-scale metabolic model of Dechlorosoma suillum PS: 3 reactions and 1 gene.
The model file names no subsystems; reactions are grouped by the subsystem or pathway that their identifiers have in BiGG, VMH, KEGG or MetaCyc, so a group may be only a fragment of its pathway.

reaction | equation | compartment | EC | gene rule | PMID
Benzoate CoA ligase | ATP + CoA + 4 H+ + Benzoate => AMP + Diphosphate + Benzoyl-CoA | cytosol | 6.2.1.25 | - | -
Succinyl:benzoate CoA transferase | 4 H+ + Succinyl-CoA + Benzoate <=> Succinate + Benzoyl-CoA | cytosol | - | WP_014237249.1 | -
Succinyl:4-hydroxybenzoate CoA transferase | 4-Hydroxybenzoate + Succinyl-CoA <=> Succinate + 4 hydroxybenoyl CoA | cytosol | - | WP_014237249.1 | -

Subsystem: Aromatic Compound degradation